N-acetyl-D-galactosamine degradation in an organism or community that the file does not name
Subsystem of GCA_000018045.1 (dienerlab/2026_strain_course), a genome-scale metabolic model of an organism or community that the file does not name. It holds 7 reactions and 8 genes.

1. N-Acetyl-D-glucosamine-6-phosphate amidohydrolase (rxn01484_c0), EC 3.5.1.25
   H2O + N-Acetyl-D-glucosamine 6-phosphate -> Acetate + D-Glucosamine phosphate  (cytosol)
   Genes: CP000822_1_2055 or CP000822_1_3770

2. N-Acetyl-D-galactosamine 6-phosphate amidohydrolase (rxn03504_c0), EC 3.5.1.25
   H2O + N-Acetyl-D-galactosamine 6-phosphate <-> Acetate + D-Galactosamine 6-phosphate  (cytosol)
   Genes: CP000822_1_2055 or CP000822_1_3770

3. rxn11877 (rxn11877_c0), EC 5.3.1.-
   H2O + D-Galactosamine 6-phosphate -> H+ + NH3 + D-Tagatose 6-phosphate  (cytosol)
   Genes: CP000822_1_2055 or CP000822_1_3771

4. ATP:D-tagatose-6-phosphate 1-phosphotransferase (rxn02314_c0), EC 2.7.1.11
   ATP + D-Tagatose 6-phosphate -> H+ + ADP + D-Tagatose 1,6-biphosphate  (cytosol)
   Genes: CP000822_1_1454 or CP000822_1_2563

5. D-tagatose 1,6-bisphosphate D-glyceraldehyde-3-phosphate-lyase (glycerone-phosphate-forming) (rxn00787_c0), EC 4.1.2.40
   D-Tagatose 1,6-biphosphate <-> Glycerone-phosphate + Glyceraldehyde3-phosphate  (cytosol)
   Genes: CP000822_1_3765 and CP000822_1_3772

6. ATP:N-acetyl-D-galactosamine 1-phosphotransferase (rxn14056_c0), EC 2.7.1.157, 2.7.1.162
   H+ + ATP + N-Acetyl-D-chondrosamine -> ADP + N-Acetyl-alpha-D-galactosamine 1-phosphate  (cytosol)
   Genes: CP000822_1_1604

7. n-acetyl galactosamine kinase (rxn90025_c0)
   ATP + N-Acetyl-D-chondrosamine -> ADP + N-Acetyl-D-galactosamine 6-phosphate  (cytosol)
   Genes: CP000822_1_1604